One subsystem of bin24.fa_assembly.RAST.mdl (vicru93/Community-scale-metabolic-modelling-in-AD), a genome-scale metabolic model of an organism or community that the file does not name: 15 reactions and 2 genes.
The model file names no subsystems; reactions are grouped by the subsystem or pathway that their identifiers have in BiGG, VMH, KEGG or MetaCyc, so a group may be only a fragment of its pathway.

1. diacylglycerol kinase (n-C14:1), EC 2.7.1.107
   ATP + 1,2-Diacyl-sn-glycerol ditetradec-7-enoyl → ADP + 1,2-ditetradec-7-enoyl-sn-glycerol 3-phosphate  (cytosol)
   Genes: bin24.fa_assembly.RAST.CDS.165_mRNA and bin24.fa_assembly.RAST.CDS.165
   MetaNetX MNXR135767

2. diacylglycerol kinase (n-C18:1), EC 2.7.1.107
   ATP + 1,2-Diacyl-sn-glycerol dioctadec-11-enoyl ⇌ ADP + 1,2-dioctadec-11-enoyl-sn-glycerol 3-phosphate  (cytosol)
   Genes: bin24.fa_assembly.RAST.CDS.165_mRNA and bin24.fa_assembly.RAST.CDS.165
   MetaNetX MNXR135771

3. diacylglycerol kinase (n-C16:0), EC 2.7.1.107
   ATP + 1,2-Diacyl-sn-glycerol dihexadecanoyl → ADP + 1,2-dihexadecanoyl-sn-glycerol 3-phosphate  (cytosol)
   Genes: bin24.fa_assembly.RAST.CDS.165_mRNA and bin24.fa_assembly.RAST.CDS.165
   MetaNetX MNXR135768

4. diacylglycerol kinase (n-C18:0), EC 2.7.1.107
   ATP + 1,2-Diacyl-sn-glycerol dioctadecanoyl → ADP + 1,2-dioctadecanoyl-sn-glycerol 3-phosphate  (cytosol)
   Genes: bin24.fa_assembly.RAST.CDS.165_mRNA and bin24.fa_assembly.RAST.CDS.165
   MetaNetX MNXR135770

5. CDP-diacylglycerol synthetase (n-C18:0), EC 2.7.7.41
   CTP + 1,2-dioctadecanoyl-sn-glycerol 3-phosphate → CDP-1,2-dioctadecanoylglycerol + PPi + H+  (cytosol)
   MetaNetX MNXR97160

6. Phosphatidylserine syntase (n-C18:0), EC 2.7.8.8
   L-Serine + CDP-1,2-dioctadecanoylglycerol → CMP + 2 H+ + phosphatidylserine dioctadecanoyl  (cytosol)
   MetaNetX MNXR103271

7. Phosphatidylserine decarboxylase (n-C18:0), EC 4.1.1.65
   phosphatidylserine dioctadecanoyl + 2 H+ → CO2 + phosphatidylethanolamine dioctadecanoyl  (cytosol)
   MetaNetX MNXR103234

8. cardiolipin hydrolase (periplasm, n-C18:0)
   1,2-dioctadecanoyl-sn-glycerol 3-phosphate + Phosphatidylglycerol dioctadecanoyl → cardiolipin tetraoctadecanoyl + H2O  (cytosol)
   MetaNetX MNXR135748

9. cardiolipin synthase (periplasmic, n-C18:0)
   Glycerol + cardiolipin tetraoctadecanoyl → 2 Phosphatidylglycerol dioctadecanoyl  (cytosol)
   MetaNetX MNXR135754

10. diacylglycerol kinase (n-C12:0), EC 2.7.1.107
   ATP + 1,2-Diacyl-sn-glycerol didodecanoyl → ADP + 1,2-didodecanoyl-sn-glycerol 3-phosphate  (cytosol)
   Genes: bin24.fa_assembly.RAST.CDS.165_mRNA and bin24.fa_assembly.RAST.CDS.165
   MetaNetX MNXR135765

11. diacylglycerol kinase (n-C14:0), EC 2.7.1.107
   ATP + 1,2-Diacyl-sn-glycerol ditetradecanoyl → ADP + 1,2-ditetradecanoyl-sn-glycerol 3-phosphate  (cytosol)
   Genes: bin24.fa_assembly.RAST.CDS.165_mRNA and bin24.fa_assembly.RAST.CDS.165
   MetaNetX MNXR135766

12. diacylglycerol kinase (n-C16:1), EC 2.7.1.107
   ATP + 1,2-Diacyl-sn-glycerol dihexadec-9-enoyl → ADP + 1,2-dihexadec-9-enoyl-sn-glycerol 3-phosphate  (cytosol)
   Genes: bin24.fa_assembly.RAST.CDS.165_mRNA and bin24.fa_assembly.RAST.CDS.165
   MetaNetX MNXR135769

13. sn-Glycerol-3-phosphate:NAD+ 2-oxidoreductase, EC 1.1.1.8, 1.1.1.94
   NADH + H+ + Glycerone-phosphate → NAD + Glycerol-3-phosphate  (cytosol)
   Rhea 11095; KEGG R00842; MetaNetX MNXR99876

14. Lysophospholipase L2 (2-acylglycerophosphotidate, n-C18:0), EC 3.1.1.5
   Glycerol-3-phosphate + ocdca + 2 H+ → 2-octadecanoyl-sn-glycerol 3-phosphate + H2O  (cytosol)
   MetaNetX MNXR101167

15. Phospholipase A1 (phosphatidate, n-C18:0) (periplasm), EC 3.1.1.32
   H+ + ocdca + 2-octadecanoyl-sn-glycerol 3-phosphate → H2O + 1,2-dioctadecanoyl-sn-glycerol 3-phosphate  (cytosol)
   MetaNetX MNXR102972

Genes: bin24.fa_assembly.RAST.CDS.165_mRNA, bin24.fa_assembly.RAST.CDS.165

Subsystem: Glycerophospholipid metabolism